One subsystem of 1739394.0 (lanl/friendlyNets), a genome-scale metabolic model of Porphyromonas sp. HMSC065F10: 6 reactions and 6 genes.
The model file names no subsystems; reactions are grouped by the subsystem or pathway that their identifiers have in BiGG, VMH, KEGG or MetaCyc, so a group may be only a fragment of its pathway.

reaction | equation | compartment | EC | gene rule | PMID
5-Amino-2-oxopentanoate:2-oxoglutarate aminotransferase | 2-Oxoglutarate + L-histidinol-phosphate ⇌ imidazole acetol-phosphate + L-Glutamate | cytosol | 2.6.1.9 | WP_083289903.1 | -
5-Formiminotetrahydrofolate:L-glutamate N-formiminotransferase | L-Glutamate + 5-Formiminotetrahydrofolate ⇌ Tetrahydrofolate + N-Formimino-L-glutamate | cytosol | 2.1.2.5 | WP_070464103.1 or WP_070464103.1 | -
L-histidine ammonia-lyase (urocanate-forming) | L-Histidine → Urocanate + NH3 | cytosol | 4.3.1.3 | WP_070464107.1 | -
4,5-Dihydro-4-oxo-5-imidazolepropanoate hydro-lyase | H+ + 4-Imidazolone-5-propanoate ⇌ H2O + Urocanate | cytosol | 4.2.1.49 | WP_210394724.1 | -
4-imidazolone-5-propanoate amidohydrolase | 4-Imidazolone-5-propanoate + H2O + H+ → N-Formimino-L-glutamate | cytosol | 3.5.2.7 | WP_148130635.1 | -
Imidazole acetaldehyde:NAD+ oxidoreductase | Imidazole acetaldehyde + H2O + NAD → 4-Imidazoleacetate + NADH + 2 H+ | cytosol | 1.2.1.3 | WP_070467695.1 | -

Subsystem: Histidine metabolism